AGORA2 Pseudomonas aeruginosa LESB58: Porphyrin and chlorophyll metabolism
Organism: Pseudomonas aeruginosa LESB58
3 reactions and 2 genes.
Reactions are grouped by the subsystem they have in other AGORA2 strains.

- H+ + Mg-Protoporphyrin IX 13-monomethyl ester + NADPH + O2 => H2O + 13(1)-Hydroxy-Mg-protoporphyrin IX 13-monomethyl ester + NADP+ in the cytoplasm. magnesium-protoporphyrin-IX 13-monomethyl ester,NADPH:oxygen oxidoreductase (hydroxylating), encoded by WP_003161548.1 or WP_024082590.1.
- H+ + 13(1)-Hydroxy-Mg-protoporphyrin IX 13-monomethyl ester + NADPH + O2 => 2 H2O + NADP+ + 13(1)-Oxo-Mg-protoporphyrin IX 13-monomethyl ester in the cytoplasm. magnesium-protoporphyrin-IX 13-monomethyl ester,NADPH:oxygen oxidoreductase (hydroxylating), encoded by WP_003161548.1 or WP_024082590.1.
- H+ + NADPH + O2 + 13(1)-Oxo-Mg-protoporphyrin IX 13-monomethyl ester => Divinylprotochlorophyllide + 2 H2O + NADP+ in the cytoplasm. magnesium-protoporphyrin-IX 13-monomethyl ester,NADPH:oxygen oxidoreductase (hydroxylating), encoded by WP_003161548.1 or WP_024082590.1.

Genes: WP_003161548.1, WP_024082590.1